EromaleaeSJ2008 (maureencarey/paradigm): genome-scale metabolic model of an organism or community that the file does not name
File gf_EromaleaeSJ2008.xml in the GitHub repository maureencarey/paradigm.

The model has 863 reactions, 827 metabolites and 172 genes. Metabolites by compartment: cytosol 688, extracellular space 130, periplasm 7, compartment g 1, extracellular 1.
The model file names no subsystems; reactions are grouped by the subsystem or pathway that their identifiers have in BiGG, VMH, KEGG or MetaCyc, so a group may be only a fragment of its pathway.

Subsystems (reactions, genes):
- Exchange and demand reactions: 131, 0
- Glycerolipid metabolism: 105, 6
- Transport: 98, 16
- Reactions with no subsystem: 68, 21
- Nucleotide Salvage Pathway: 52, 18
- Transport, extracellular: 46, 6
- Cofactor and Prosthetic Group Biosynthesis: 34, 23
- Glycerophospholipid metabolism: 31, 10
- Alternate Carbon Metabolism: 22, 12
- tRNA charging: 20, 23
- Tyrosine, Tryptophan, and Phenylalanine Metabolism: 16, 0
- Glycolysis / Gluconeogenesis: 13, 12
- Phospholipid Biosynthesis: 11, 11
- Membrane Lipid Metabolism: 10, 1
- Pentose phosphate pathway: 10, 7
- Cell Envelope Biosynthesis: 9, 6
- Glycine and Serine Metabolism: 7, 3
- Fatty acid activation: 7, 2
- Transport, Inner Membrane: 7, 1
- Phosphoglycerolipid metabolism: 7, 0
- Oxidative Phosphorylation: 6, 7
- Cysteine Metabolism: 6, 5
- Valine, leucine and isoleucine degradation: 5, 4
- Folate biosynthesis: 5, 2
- Glutathione metabolism: 5, 1
- Energy Metabolism: 5, 1
- Methylglyoxal Metabolism: 4, 2
- Folate Metabolism: 4, 3
- Nucleotide Metabolism: 4, 4
- Alanine and Aspartate Metabolism: 4, 1
- Nucleotides: 4, 5
- Fructose and mannose metabolism: 4, 2
- Valine, leucine, and isoleucine metabolism: 4, 1
- Amino Acid Metabolism: 4, 0
- Lipid & Cell Wall Metabolism: 3, 2
- Pyruvate metabolism: 3, 1
- Purine and Pyrimidine Biosynthesis: 3, 5
- Lipids: 3, 2
- Fatty Acid Metabolism: 3, 2
- Lipopolysaccharide Biosynthesis / Recycling: 2, 1
- Biomass and maintenance functions: 2, 5
- Aminosugars metabolism: 2, 2
- Glutamate metabolism: 2, 2
- Sterol Biosynthesis: 2, 2
- Teichoic acid biosynthesis: 2, 3
- ATP-driven transport: 2, 1
- N-Glycan biosynthesis: 2, 2
- ROS Detoxification: 2, 1
- Cholesterol metabolism: 2, 3
- Pyrimidine metabolism: 2, 1
- NAD Metabolism: 2, 1
- Phospholipid Metabolism: 2, 2
- One carbon pool by folate: 2, 1
- Arginine and proline metabolism: 2, 1
- Anaplerotic Reactions: 2, 1
- Starch and sucrose metabolism: 2, 0
- Tyrosine metabolism: 2, 0
- Gluconeogenesis: 1, 1
- Benzoate degradation: 1, 1
- Cofactor and Prosthetic Group Metabolism: 1, 2
- Pentose and glucuronate interconversions: 1, 1
- Riboflavin metabolism: 1, 1
- Fatty acid biosynthesis: 1, 2
- Xylose Metabolism: 1, 1
- Pyrimidine Biosynthesis: 1, 1
- Amino sugar and nucleotide sugar metabolism: 1, 1
- Nucleotides and nucleic acids: 1, 1
- Phosphate and sulfur: 1, 1
- Threonine and Lysine Metabolism: 1, 1
- Methionine Metabolism: 1, 1
- Other Amino Acid Metabolism: 1, 1
- Purine metabolism: 1, 1
- Sphingolipid metabolism: 1, 2
- Transport, Golgi Apparatus: 1, 1
- Tetrahydrobiopterin: 1, 1
- Quinone Biosynthesis: 1, 1
- Glycine, serine and threonine metabolism: 1, 1
- Nitrite metabolism: 1, 1
- Fatty Acid Degradation: 1, 2
- Lipid Metabolism: 1, 1
- Translation: 1, 1
- Central Metabolism: 1, 1
- Aromatic Compound degradation: 1, 1
- Alternate Carbon, Butanediol Metabolism: 1, 3
- Redox Metabolism: 1, 0
- Amino acids and related molecules: 1, 0
- Glycolysis/Gluconeogensis/Butanoate metabolism: 1, 0
- Selenoamino acid metabolism: 1, 0
- Pyruvate metabolism;Glyoxylate metabolism: 1, 0
- Intracellular demand: 1, 0
- Amino acid metabolism: Valine, Leucine and Isoleucine biosynthesis: 1, 0
- Pyruvate Met: 1, 0
- Urea cycle/amino group metabolism: 1, 0
- Phenylalanine, tyrosine and tryptophan biosynthesis: 1, 0
- Histidine metabolism: 1, 0
- Carbohydrates and related molecules: 1, 0
- Calvin cycle/Pentose phosphate pathway: 1, 0
- Pyridoxine Metabolism: 1, 0
- Butanoate metabolism: 1, 0
- Glycogen and sucrose metabolism: 1, 0
- Vitamin B6 metabolism: 1, 0

Biomass reaction generic_biomass: 0.1364 L-Alanine + 0.1349 L-Arginine + 0.6245 L-Asparagine + 0.2994 L-Aspartate + 60.01 ATP + 0.0674 L-Cysteine + 0.1353 L-Glutamine + 0.3505 L-Glutamate + 0.1827 Glycine + 0.1063 L-Histidine + 0.3566 L-Isoleucine + 0.3405 L-Leucine + 0.5124 L-Lysine + 0.1019 L-Methionine + 0.1823 L-Phenylalanine + 0.1085 L-Proline + 0.3055 L-Serine + 0.2045 L-Threonine + 0.02095 L-Tryptophan + 0.1379 L-Tyrosine + 0.203 L-Valine => 59.81 ADP + biomass + 59.81 H+ + 59.806 Phosphate

Biomass reaction protein aggregate reaction for biomass: 0.1364 L-Alanyl-tRNA(Ala) + 0.1349 L-Arginyl-tRNA(Arg) + 0.6245 L-Asparaginyl-tRNA(Asn) + 0.2994 L-Aspartyl-tRNA(Asp) + 0.0674 L-Cysteinyl-tRNA(Cys) + 0.1 N Formylmethionyl tRNA + 0.1353 L-Glutaminyl-tRNA(Gln) + 0.3505 L-Glutamyl-tRNA(Glu) + 0.1827 Glycyl-tRNA(Gly) + 0.1063 L-Histidyl-tRNA(His) + 0.3566 L-Isoleucyl-tRNA(Ile) + 0.3405 L-Leucyl-tRNA(Leu) + 0.5124 L-Lysine-tRNA (Lys) + 0.1019 L-Methionyl-tRNA (Met) + 0.1823 L-Phenylalanyl-tRNA(Phe) + 0.1085 L-Prolyl-tRNA(Pro) + 0.3055 L-Seryl-tRNA(Ser) + 0.2045 L-Threonyl-tRNA(Thr) + 0.02095 L-Tryptophanyl-tRNA(Trp) + 0.1379 L-Tyrosyl-tRNA(Tyr) + 0.203 L-Valyl-tRNA(Val) => protein